GCA_000026225.1 (dienerlab/2026_strain_course), a genome-scale metabolic model of an organism or community that the file does not name: subsystems with one or two reactions (part 2 of 4)

1. (S)-Lactate:NAD+ oxidoreductase, EC 1.1.1.27
   NAD + L-Lactate <-> H+ + Pyruvate + NADH  (cytosol)
   Genes: CU928158_2_3927
2. 3-Mercaptolactate:NAD+ oxidoreductase, EC 1.1.1.27
   NAD + 3-Mercaptolactate <-> H+ + NADH + Mercaptopyruvate  (cytosol)
   Genes: CU928158_2_3927
Subsystem: pyruvate fermentation to lactate

1. (R)-Lactate:NAD+ oxidoreductase, EC 1.1.1.28
   NAD + D-Lactate <-> H+ + Pyruvate + NADH  (cytosol)
   Genes: CU928158_2_1524
2. D-Ala-D-Ala dipeptidase, EC 3.4.13.22
   H2O + Ala-Ala -> 2 D-Alanine  (cytosol)
Subsystem: vancomycin resistance I

1. (R)-Lactate:NAD+ oxidoreductase, EC 1.1.1.28
   NAD + D-Lactate <-> H+ + Pyruvate + NADH  (cytosol)
   Genes: CU928158_2_1524
Subsystem: PWY-8274

1. Succinate-semialdehyde:NAD+ oxidoreductase, EC 1.2.1.16
   H2O + NAD + 4-Oxobutanoate -> 2 H+ + NADH + Succinate  (cytosol)
   Genes: CU928158_2_1428 or CU928158_2_1459 or CU928158_2_1518 or CU928158_2_2914 or CU928158_2_3404 or CU928158_2_382
Subsystem: N-methylpyrrolidone degradation

1. Succinate-semialdehyde:NADP+ oxidoreductase, EC 1.2.1.79
   H2O + NADP + 4-Oxobutanoate -> 2 H+ + NADPH + Succinate  (cytosol)
   Genes: CU928158_2_1428 or CU928158_2_1459 or CU928158_2_1518 or CU928158_2_2914 or CU928158_2_3404 or CU928158_2_382
Subsystem: nicotine degradation II (pyrrolidine pathway)

1. Acetyl-CoA:carbon-dioxide ligase (ADP-forming), EC 6.4.1.2
   ATP + H2CO3 + Acetyl-CoA -> Phosphate + H+ + ADP + Malonyl-CoA  (cytosol)
   Genes: (CU928158_2_200 or CU928158_2_3076) and (CU928158_2_26 or CU928158_2_2976)
Subsystem: jadomycin biosynthesis

1. L-threonine acetaldehyde-lyase (glycine-forming), EC 4.1.2.48, 4.1.2.5
   L-Threonine -> Acetaldehyde + Glycine  (cytosol)
   Genes: CU928158_2_944
2. L-Allothreonine acetaldehyde-lyase, EC 4.1.2.48, 4.1.2.5
   L-Allothreonine <-> Acetaldehyde + Glycine  (cytosol)
   Genes: CU928158_2_944
Subsystem: glycine biosynthesis IV

1. D-Mannitol-1-phosphate:NAD+ 5-oxidoreductase, EC 1.1.1.17
   NAD + D-mannitol-1-phosphate <-> H+ + NADH + D-fructose-6-phosphate  (cytosol)
   Genes: CU928158_2_2720 or CU928158_2_3412 or CU928158_2_3850
2. D-Mannitol-1-phosphate:NAD+ 5-oxidoreductase, EC 1.1.1.17
   NAD + D-mannitol-1-phosphate <-> H+ + NADH + 6-O-phosphonato-beta-D-fructofuranose  (cytosol)
   Genes: CU928158_2_2720 or CU928158_2_3412 or CU928158_2_3850 or CU928158_2_3855
Subsystem: mannitol degradation I

1. Nitrite reductase (NAD(P)H), EC 1.7.1.4
   5 H+ + 3 NADPH + Nitrite -> 2 H2O + NH3 + 3 NADP  (cytosol)
   Genes: CU928158_2_3167
Subsystem: nitrate reduction V (assimilatory)

1. Anthranilate,NADH:oxygen oxidoreductase (1,2-hydroxylating, deaminating, decarboxylating), EC 1.14.12.1
   3 H+ + O2 + NADH + Anthranilate -> CO2 + NH3 + NAD + Catechol  (cytosol)
   Genes: CU928158_2_1391
2. Anthranilate,NADPH:oxygen oxidoreductase (1,2-hydroxylating, deaminating, decarboxylating), EC 1.14.12.1
   3 H+ + O2 + NADPH + Anthranilate -> CO2 + NH3 + NADP + Catechol  (cytosol)
   Genes: CU928158_2_1391
Subsystem: 2-nitrobenzoate degradation II

1. Anthranilate,NADH:oxygen oxidoreductase (1,2-hydroxylating, deaminating, decarboxylating), EC 1.14.12.1
   3 H+ + O2 + NADH + Anthranilate -> CO2 + NH3 + NAD + Catechol  (cytosol)
   Genes: CU928158_2_1391
2. Anthranilate,NADPH:oxygen oxidoreductase (1,2-hydroxylating, deaminating, decarboxylating), EC 1.14.12.1
   3 H+ + O2 + NADPH + Anthranilate -> CO2 + NH3 + NADP + Catechol  (cytosol)
   Genes: CU928158_2_1391
Subsystem: anthranilate degradation I (aerobic)

1. Succinyl-CoA:acetyl-CoA C-acyltransferase, EC 2.3.1.16, 2.3.1.9
   CoA + 3-Oxoadipyl-CoA -> Acetyl-CoA + Succinyl-CoA  (cytosol)
   Genes: CU928158_2_1505 or CU928158_2_1539 or CU928158_2_2641 or CU928158_2_3449 or CU928158_2_759 or CU928158_2_870
2. Succinyl-CoA:3-oxoadipate CoA-transferase, EC 2.8.3.6
   Succinyl-CoA + 3-Oxoadipate <-> Succinate + 3-Oxoadipyl-CoA  (cytosol)
   Genes: CU928158_2_1540 and CU928158_2_1541
Subsystem: 3-oxoadipate degradation

1. hydrogen-sulfide:NADP+ oxidoreductase, EC 1.8.1.2
   3 H+ + 3 NADPH + Sulfite -> 3 H2O + 3 NADP + H2S  (cytosol)
   Genes: CU928158_2_276 and CU928158_2_277
Subsystem: thiosulfate oxidation I (to tetrathionate)

1. GDP-mannose 4,6-hydro-lyase (GDP-4-dehydro-6-deoxy-D-mannose-forming), EC 4.2.1.47
   GDP-mannose -> H2O + GDP-4-dehydro-D-rhamnose  (cytosol)
   Genes: CU928158_2_2009 or CU928158_2_2029
Subsystem: GDP-D-rhamnose biosynthesis

1. GDP-mannose 4,6-hydro-lyase (GDP-4-dehydro-6-deoxy-D-mannose-forming), EC 4.2.1.47
   GDP-mannose -> H2O + GDP-4-dehydro-D-rhamnose  (cytosol)
   Genes: CU928158_2_2009 or CU928158_2_2029
Subsystem: GDP-6-deoxy-D-talose biosynthesis

1. GDP-mannose 4,6-hydro-lyase (GDP-4-dehydro-6-deoxy-D-mannose-forming), EC 4.2.1.47
   GDP-mannose -> H2O + GDP-4-dehydro-D-rhamnose  (cytosol)
   Genes: CU928158_2_2009 or CU928158_2_2029
Subsystem: GDP-D-perosamine biosynthesis

1. GDP-mannose 4,6-hydro-lyase (GDP-4-dehydro-6-deoxy-D-mannose-forming), EC 4.2.1.47
   GDP-mannose -> H2O + GDP-4-dehydro-D-rhamnose  (cytosol)
   Genes: CU928158_2_2009 or CU928158_2_2029
Subsystem: GDP-L-colitose biosynthesis

1. GDP-mannose 4,6-hydro-lyase (GDP-4-dehydro-6-deoxy-D-mannose-forming), EC 4.2.1.47
   GDP-mannose -> H2O + GDP-4-dehydro-D-rhamnose  (cytosol)
   Genes: CU928158_2_2009 or CU928158_2_2029
Subsystem: GDP-mycosamine biosynthesis

1. GDP-mannose 4,6-hydro-lyase (GDP-4-dehydro-6-deoxy-D-mannose-forming), EC 4.2.1.47
   GDP-mannose -> H2O + GDP-4-dehydro-D-rhamnose  (cytosol)
   Genes: CU928158_2_2009 or CU928158_2_2029
Subsystem: PWY-8225

1. GDP-mannose 4,6-hydro-lyase (GDP-4-dehydro-6-deoxy-D-mannose-forming), EC 4.2.1.47
   GDP-mannose -> H2O + GDP-4-dehydro-D-rhamnose  (cytosol)
   Genes: CU928158_2_2009 or CU928158_2_2029
Subsystem: GDP-N-formyl-alpha-D-perosamine biosynthesis

1. L-Glutamate:L-cysteine gamma-ligase (ADP-forming), EC 6.3.2.2
   ATP + L-Glutamate + L-Cysteine -> Phosphate + H+ + ADP + gamma-Glutamylcysteine  (cytosol)
   Genes: CU928158_2_2399 or CU928158_2_352
Subsystem: ergothioneine biosynthesis I (bacteria)

1. L-cysteinylglycine dipeptidase, EC 3.4.11.1
   H2O + Cys-Gly -> Glycine + L-Cysteine  (cytosol)
   Genes: CU928158_2_2609 or CU928158_2_4110
2. rxn12003, EC 3.4.11.1
   H2O + R-S-Cysteinylglycine <-> H+ + Glycine + R-S-Alanine  (cytosol)
   Genes: CU928158_2_4110
Subsystem: PWY3

1. beta-alanine:2-oxoglutarate aminotransferase, EC 2.6.1.19
   2-Oxoglutarate + beta-Alanine <-> L-Glutamate + 3-Oxopropanoate  (cytosol)
   Genes: CU928158_2_381
2. 3-hydroxypropionate:NADP+ oxidoreductase, EC 1.1.1.298
   H+ + NADPH + 3-Oxopropanoate -> NADP + Hydracrylic acid  (cytosol)
   Genes: CU928158_2_1446
Subsystem: PWY-8120

1. 5,10-Methylenetetrahydrofolate:glycine hydroxymethyltransferase, EC 2.1.2.1
   H2O + Glycine + 5-10-Methylenetetrahydrofolate <-> L-Serine + Tetrahydrofolate  (cytosol)
   Genes: CU928158_2_3612 or CU928158_2_579
2. 5,10-methylenetetrahydromethanopterin:glycine hydroxymethyltransferase, EC 2.1.2.1
   L-Serine + H4MPT -> H2O + Glycine + 5,10-Methylenetetrahydromethanopterin  (cytosol)
   Genes: CU928158_2_3612 or CU928158_2_579 Closed in the default model.
Subsystem: glycine biosynthesis I

1. UMP:diphosphate phospho-alpha-D-ribosyltransferase, EC 2.4.2.9
   PRPP + Uracil -> PPi + H+ + UMP  (cytosol)
   Genes: CU928158_2_622
Subsystem: pyrimidine nucleobases salvage I

1. Anthranilate:CoA ligase (AMP-forming), EC 6.2.1.32
   ATP + CoA + Anthranilate -> PPi + AMP + Anthranilyl-CoA  (cytosol)
   Genes: CU928158_2_1190
2. N-Methylanthranilate:CoA ligase (AMP-forming), EC 6.2.1.32
   ATP + CoA + N-Methylanthranilate -> PPi + AMP + N-Methylanthraniloyl-CoA  (cytosol)
   Genes: CU928158_2_1190
Subsystem: anthranilate degradation III (anaerobic)

1. Anthranilate:CoA ligase (AMP-forming), EC 6.2.1.32
   ATP + CoA + Anthranilate -> PPi + AMP + Anthranilyl-CoA  (cytosol)
   Genes: CU928158_2_1190
2. N-Methylanthranilate:CoA ligase (AMP-forming), EC 6.2.1.32
   ATP + CoA + N-Methylanthranilate -> PPi + AMP + N-Methylanthraniloyl-CoA  (cytosol)
   Genes: CU928158_2_1190
Subsystem: anthranilate degradation II (aerobic)

1. Anthranilate:CoA ligase (AMP-forming), EC 6.2.1.32
   ATP + CoA + Anthranilate -> PPi + AMP + Anthranilyl-CoA  (cytosol)
   Genes: CU928158_2_1190
2. N-Methylanthranilate:CoA ligase (AMP-forming), EC 6.2.1.32
   ATP + CoA + N-Methylanthranilate -> PPi + AMP + N-Methylanthraniloyl-CoA  (cytosol)
   Genes: CU928158_2_1190
Subsystem: 2-heptyl-3-hydroxy-4(1H)-quinolone biosynthesis

1. Anthranilate:CoA ligase (AMP-forming), EC 6.2.1.32
   ATP + CoA + Anthranilate -> PPi + AMP + Anthranilyl-CoA  (cytosol)
   Genes: CU928158_2_1190
2. N-Methylanthranilate:CoA ligase (AMP-forming), EC 6.2.1.32
   ATP + CoA + N-Methylanthranilate -> PPi + AMP + N-Methylanthraniloyl-CoA  (cytosol)
   Genes: CU928158_2_1190
Subsystem: aurachin RE biosynthesis

1. Anthranilate:CoA ligase (AMP-forming), EC 6.2.1.32
   ATP + CoA + Anthranilate -> PPi + AMP + Anthranilyl-CoA  (cytosol)
   Genes: CU928158_2_1190
2. N-Methylanthranilate:CoA ligase (AMP-forming), EC 6.2.1.32
   ATP + CoA + N-Methylanthranilate -> PPi + AMP + N-Methylanthraniloyl-CoA  (cytosol)
   Genes: CU928158_2_1190
Subsystem: aurachin A, B, C and D biosynthesis

1. ATP:choline phosphotransferase, EC 2.7.1.32
   ATP + Choline -> H+ + ADP + Phosphocholine  (cytosol)
   Genes: CU928158_2_2079 or CU928158_2_4168
Subsystem: type IV lipoteichoic acid biosynthesis (S. pneumoniae)

1. ATP:choline phosphotransferase, EC 2.7.1.32
   ATP + Choline -> H+ + ADP + Phosphocholine  (cytosol)
   Genes: CU928158_2_2079 or CU928158_2_4168
Subsystem: cell-surface glycoconjugate-linked phosphocholine biosynthesis

1. ATP:choline phosphotransferase, EC 2.7.1.32
   ATP + Choline -> H+ + ADP + Phosphocholine  (cytosol)
   Genes: CU928158_2_2079 or CU928158_2_4168
Subsystem: prenylated FMNH2 biosynthesis

1. ATP:choline phosphotransferase, EC 2.7.1.32
   ATP + Choline -> H+ + ADP + Phosphocholine  (cytosol)
   Genes: CU928158_2_2079 or CU928158_2_4168
Subsystem: phosphatidylcholine biosynthesis I

1. sn-Glycero-3-phosphocholine glycerophosphohydrolase, EC 3.1.4.46
   H2O + Glycerophosphocholine -> H+ + Glycerol-3-phosphate + Choline  (cytosol)
   Genes: CU928158_2_3251 or CU928158_2_862
2. sn-Glycero-3-phosphoethanolamine glycerophosphohydrolase, EC 3.1.4.46
   H2O + Glycerophosphoethanolamine -> H+ + Aminoethanol + Glycerol-3-phosphate  (cytosol)
   Genes: CU928158_2_3251 or CU928158_2_862
Subsystem: phosphatidylcholine resynthesis via glycerophosphocholine

1. glycerol:NAD+ 2-oxidoreductase, EC 1.1.1.6
   NAD + Glycerol <-> H+ + NADH + Glycerone  (cytosol)
   Genes: CU928158_2_3604 or CU928158_2_3656 or CU928158_2_667
Subsystem: glycerol degradation V

1. glycerol:NAD+ 2-oxidoreductase, EC 1.1.1.6
   NAD + Glycerol <-> H+ + NADH + Glycerone  (cytosol)
   Genes: CU928158_2_3604 or CU928158_2_3656 or CU928158_2_667
Subsystem: glycerol degradation II

1. Glycerol:NAD+ oxidoreductase, EC 1.1.1.1
   NAD + Glycerol <-> H+ + NADH + D-Glyceraldehyde  (cytosol)
   Genes: CU928158_2_1405 or CU928158_2_1488 or CU928158_2_1617 or CU928158_2_1704 or CU928158_2_1886 or CU928158_2_218 or CU928158_2_2475 or CU928158_2_2540 or CU928158_2_2797 or CU928158_2_2806 or CU928158_2_3405 or CU928158_2_3656 or CU928158_2_667
Subsystem: cytidine-5'-diphosphate-glycerol biosynthesis

1. ATP:D-ribose-5-phosphate diphosphotransferase, EC 2.7.6.1
   ATP + ribose-5-phosphate -> H+ + AMP + PRPP  (cytosol)
   Genes: CU928158_2_1655
2. ATP:D-ribose-5-phosphate diphosphotransferase, EC 2.7.6.1
   ATP + alpha-D-Ribose 5-phosphate -> H+ + AMP + PRPP  (cytosol)
   Genes: CU928158_2_1655
Subsystem: PRPP biosynthesis

1. D-ribose-5-phosphate aldose-ketose-isomerase, EC 5.3.1.6
   ribose-5-phosphate <-> D-Ribulose5-phosphate  (cytosol)
   Genes: CU928158_2_2709 or CU928158_2_4049
2. D-ribose-5-phosphate aldose-ketose-isomerase, EC 5.3.1.6
   alpha-D-Ribose 5-phosphate <-> D-Ribulose5-phosphate  (cytosol)
   Genes: CU928158_2_2709 or CU928158_2_4049
Subsystem: RIB5PISOM-RXN-PWY

1. D-Glyceraldehyde-3-phosphate:NAD+ oxidoreductase(phosphorylating), EC 1.2.1.12
   Phosphate + NAD + Glyceraldehyde3-phosphate <-> H+ + NADH + 1,3-Bisphospho-D-glycerate  (cytosol)
   Genes: CU928158_2_1208 or CU928158_2_1491 or CU928158_2_2716
2. D-Glyceraldehyde-3-phosphate:NADP+ oxidoreductase(phosphorylating), EC 1.2.1.13
   H+ + NADPH + 1,3-Bisphospho-D-glycerate -> Phosphate + NADP + Glyceraldehyde3-phosphate  (cytosol)
   Genes: CU928158_2_1208 or CU928158_2_1491 or CU928158_2_2716
Subsystem: GAPDHSYNEC-RXN-PWY

1. ATP:2-dehydro-3-deoxy-galactonokinase, EC 2.7.1.178, 2.7.1.58
   ATP + 2-Dehydro-3-deoxy-D-galactonate -> H+ + ADP + 2-Dehydro-3-deoxy-D-galactonate 6-phosphate  (cytosol)
   Genes: CU928158_2_3775
2. 2-dehydro-3-deoxy-D-galactonate-6-phosphate D-glyceraldehyde-3-phosphate-lyase (pyruvate-forming), EC 4.1.2.55, 4.1.2.14
   2-Dehydro-3-deoxy-D-galactonate 6-phosphate <-> Pyruvate + Glyceraldehyde3-phosphate  (cytosol)
   Genes: CU928158_2_1141
Subsystem: L-glucose degradation

1. ATP:D-tagatose-6-phosphate 1-phosphotransferase, EC 2.7.1.11
   ATP + D-Tagatose 6-phosphate -> H+ + ADP + D-Tagatose 1,6-biphosphate  (cytosol)
   Genes: CU928158_2_1255 or CU928158_2_3643
2. D-tagatose 1,6-bisphosphate D-glyceraldehyde-3-phosphate-lyase (glycerone-phosphate-forming), EC 4.1.2.40
   D-Tagatose 1,6-biphosphate <-> Glycerone-phosphate + Glyceraldehyde3-phosphate  (cytosol)
   Genes: CU928158_2_4122 and CU928158_2_4129
Subsystem: galactitol degradation

1. D-tagatose 1,6-bisphosphate D-glyceraldehyde-3-phosphate-lyase (glycerone-phosphate-forming), EC 4.1.2.40
   D-Tagatose 1,6-biphosphate <-> Glycerone-phosphate + Glyceraldehyde3-phosphate  (cytosol)
   Genes: CU928158_2_4122 and CU928158_2_4129
Subsystem: D-tagatose degradation

1. ATP:inosine 5'-phosphotransferase, EC 2.7.1.73
   ATP + Inosine -> H+ + ADP + IMP  (cytosol)
   Genes: CU928158_2_480
2. ATP:guanosine 5'-phosphotransferase, EC 2.7.1.73
   ATP + Guanosine -> H+ + ADP + GMP  (cytosol)
   Genes: CU928158_2_480
Subsystem: guanine and guanosine salvage III

1. Butanoyl-CoA:acetate CoA-transferase, EC 2.8.3.1, 2.8.3.8
   Acetate + Butyryl-CoA <-> Acetyl-CoA + Butyrate  (cytosol)
   Genes: (CU928158_2_1540 or CU928158_2_872) and (CU928158_2_1541 or CU928158_2_4030 or CU928158_2_873)
Subsystem: AC-BUT-COATRANS

1. Nicotinamide amidohydrolase, EC 3.5.1.19
   H2O + Nicotinamide -> NH3 + Niacin  (cytosol)
   Genes: CU928158_2_1211
Subsystem: aldoxime degradation

1. 4-Hydroxybenzaldehyde:NADP+ oxidoreductase, EC 1.2.1.96
   H2O + NADP + p-Hydroxybenzaldehyde <-> 2 H+ + NADPH + 4-Hydroxybenzoate  (cytosol)
   Genes: CU928158_2_1428 or CU928158_2_1459 or CU928158_2_1518 or CU928158_2_2914 or CU928158_2_3404 or CU928158_2_382
2. 4-hydroxybenzoate,NADPH:oxygen oxidoreductase (3-hydroxylating), EC 1.14.13.2
   H+ + O2 + NADPH + 4-Hydroxybenzoate -> H2O + NADP + Protocatechuate  (cytosol)
   Genes: CU928158_2_4168
Subsystem: 4-methylphenol degradation to protocatechuate

1. 4-hydroxybenzoate,NADPH:oxygen oxidoreductase (3-hydroxylating), EC 1.14.13.2
   H+ + O2 + NADPH + 4-Hydroxybenzoate -> H2O + NADP + Protocatechuate  (cytosol)
   Genes: CU928158_2_4168
Subsystem: 4-chlorobenzoate degradation

1. 4-hydroxybenzoate,NADPH:oxygen oxidoreductase (3-hydroxylating), EC 1.14.13.2
   H+ + O2 + NADPH + 4-Hydroxybenzoate -> H2O + NADP + Protocatechuate  (cytosol)
   Genes: CU928158_2_4168
Subsystem: bisphenol A degradation

1. chorismate pyruvate-lyase (4-hydroxybenzoate-forming), EC 4.1.3.40
   Chorismate -> Pyruvate + 4-Hydroxybenzoate  (cytosol)
   Genes: CU928158_2_3902
2. 4-hydroxybenzoate,NADPH:oxygen oxidoreductase (3-hydroxylating), EC 1.14.13.2
   H+ + O2 + NADPH + 4-Hydroxybenzoate -> H2O + NADP + Protocatechuate  (cytosol)
   Genes: CU928158_2_4168
Subsystem: polybrominated dihydroxylated diphenyl ethers biosynthesis

1. chorismate pyruvate-lyase (4-hydroxybenzoate-forming), EC 4.1.3.40
   Chorismate -> Pyruvate + 4-Hydroxybenzoate  (cytosol)
   Genes: CU928158_2_3902
2. 4-hydroxybenzoate,NADPH:oxygen oxidoreductase (3-hydroxylating), EC 1.14.13.2
   H+ + O2 + NADPH + 4-Hydroxybenzoate -> H2O + NADP + Protocatechuate  (cytosol)
   Genes: CU928158_2_4168
Subsystem: spongiadioxin C biosynthesis

1. chorismate pyruvate-lyase (4-hydroxybenzoate-forming), EC 4.1.3.40
   Chorismate -> Pyruvate + 4-Hydroxybenzoate  (cytosol)
   Genes: CU928158_2_3902
Subsystem: 4-hydroxybenzoate biosynthesis II (bacteria)

1. chorismate pyruvate-lyase (4-hydroxybenzoate-forming), EC 4.1.3.40
   Chorismate -> Pyruvate + 4-Hydroxybenzoate  (cytosol)
   Genes: CU928158_2_3902
Subsystem: phenolphthiocerol biosynthesis

1. chorismate pyruvate-lyase (4-hydroxybenzoate-forming), EC 4.1.3.40
   Chorismate -> Pyruvate + 4-Hydroxybenzoate  (cytosol)
   Genes: CU928158_2_3902
Subsystem: p-HBAD biosynthesis

1. chorismate pyruvate-lyase (4-hydroxybenzoate-forming), EC 4.1.3.40
   Chorismate -> Pyruvate + 4-Hydroxybenzoate  (cytosol)
   Genes: CU928158_2_3902
Subsystem: polybrominated phenols biosynthesis

1. ATP:D-mannose 6-phosphotransferase, EC 2.7.1.1, 2.7.1.2
   ATP + D-Mannose -> H+ + ADP + D-mannose-6-phosphate  (cytosol)
   Genes: CU928158_2_718
Subsystem: CMP-2-keto-3-deoxy-D-glycero-D-galacto-nononate biosynthesis

1. (S)-3-hydroxy-3-methylglutaryl-CoA acetoacetate-lyase (acetyl-CoA-forming), EC 4.1.3.4
   HMG-CoA -> Acetyl-CoA + Acetoacetate  (cytosol)
2. 3-hydroxy-3-(4-methylpent-3-en-1-yl)glutaryl-CoA acetate-lyase (7-methyl-3-oxooct-6-enoyl-CoA-forming), EC 4.1.3.4
   3-Hydroxy-3-(4-methylpent-3-en-1-yl)glutaryl-CoA <-> Acetate + 7-Methyl-3-oxo-6-octenoyl-CoA  (cytosol)
Subsystem: mevalonate degradation

1. S-methyl-5'-thioadenosine:phosphate S-methyl-5-thio-alpha-D-ribosyl-transferase, EC 2.4.2.28
   Phosphate + 5-Methylthioadenosine <-> Adenine + methylthioribose-1-phosphate  (cytosol)
   Genes: CU928158_2_440
2. 5-deoxyadenosine phosphorylase, EC 2.4.2.28
   Phosphate + 5'-Deoxyadenosine -> Adenine + 5-Deoxyribose-1-phosphate  (cytosol)
   Genes: CU928158_2_440
Subsystem: S-methyl-5'-thioadenosine degradation II

1. S-methyl-5'-thioadenosine:phosphate S-methyl-5-thio-alpha-D-ribosyl-transferase, EC 2.4.2.28
   Phosphate + 5-Methylthioadenosine <-> Adenine + methylthioribose-1-phosphate  (cytosol)
   Genes: CU928158_2_440
2. 5-deoxyadenosine phosphorylase, EC 2.4.2.28
   Phosphate + 5'-Deoxyadenosine -> Adenine + 5-Deoxyribose-1-phosphate  (cytosol)
   Genes: CU928158_2_440
Subsystem: 5'-deoxyadenosine degradation I

1. UDP-L-arabinose 4-epimerase, EC 5.1.3.5
   UDP-L-arabinose <-> UDP-xylose  (cytosol)
   Genes: CU928158_2_2233
Subsystem: UDP-beta-L-arabinose biosynthesis I (from UDP-alpha-D-xylose)

1. ATP:2,3-dihydroxybenzoate adenylyltransferase, EC 2.7.7.58
   ATP + 2,3-Dihydroxybenzoate -> PPi + (2,3-Dihydroxybenzoyl)adenylate  (cytosol)
   Genes: CU928158_2_2374
Subsystem: acinetobactin biosynthesis

1. ATP:2,3-dihydroxybenzoate adenylyltransferase, EC 2.7.7.58
   ATP + 2,3-Dihydroxybenzoate -> PPi + (2,3-Dihydroxybenzoyl)adenylate  (cytosol)
   Genes: CU928158_2_2374
Subsystem: anguibactin biosynthesis

1. ATP:2,3-dihydroxybenzoate adenylyltransferase, EC 2.7.7.58
   ATP + 2,3-Dihydroxybenzoate -> PPi + (2,3-Dihydroxybenzoyl)adenylate  (cytosol)
   Genes: CU928158_2_2374
Subsystem: vanchrobactin biosynthesis

1. ATP:2,3-dihydroxybenzoate adenylyltransferase, EC 2.7.7.58
   ATP + 2,3-Dihydroxybenzoate -> PPi + (2,3-Dihydroxybenzoyl)adenylate  (cytosol)
   Genes: CU928158_2_2374
Subsystem: myxochelin A and B biosynthesis

1. ATP:D-ribulose 5-phosphotransferase, EC 2.7.1.16
   ATP + D-Ribulose -> H+ + ADP + D-Ribulose5-phosphate  (cytosol)
   Genes: CU928158_2_68
Subsystem: D-arabinose degradation II

1. UDP galactose:undecaprenyl-phosphate galactose phosphotransferase, EC 2.7.8.6
   UDP-galactose + Undecaprenylphosphate <-> UMP + alpha-D-Galactosyl-diphosphoundecaprenol  (cytosol)
Subsystem: succinoglycan biosynthesis

1. UDP galactose:undecaprenyl-phosphate galactose phosphotransferase, EC 2.7.8.6
   UDP-galactose + Undecaprenylphosphate <-> UMP + alpha-D-Galactosyl-diphosphoundecaprenol  (cytosol)
Subsystem: Salmonella enterica serotype O:4 O antigen biosynthesis (group B1)

1. UDP galactose:undecaprenyl-phosphate galactose phosphotransferase, EC 2.7.8.6
   UDP-galactose + Undecaprenylphosphate <-> UMP + alpha-D-Galactosyl-diphosphoundecaprenol  (cytosol)
Subsystem: Salmonella enterica serotype O:8 O antigen biosynthesis

1. UDP galactose:undecaprenyl-phosphate galactose phosphotransferase, EC 2.7.8.6
   UDP-galactose + Undecaprenylphosphate <-> UMP + alpha-D-Galactosyl-diphosphoundecaprenol  (cytosol)
Subsystem: Salmonella enterica serotype O:9 O antigen biosynthesis

1. UDP galactose:undecaprenyl-phosphate galactose phosphotransferase, EC 2.7.8.6
   UDP-galactose + Undecaprenylphosphate <-> UMP + alpha-D-Galactosyl-diphosphoundecaprenol  (cytosol)
Subsystem: Salmonella enterica serotype O:3,10 O antigen biosynthesis

1. UDP galactose:undecaprenyl-phosphate galactose phosphotransferase, EC 2.7.8.6
   UDP-galactose + Undecaprenylphosphate <-> UMP + alpha-D-Galactosyl-diphosphoundecaprenol  (cytosol)
Subsystem: Salmonella enterica serotype O:9,46 O antigen biosynthesis

1. UDP galactose:undecaprenyl-phosphate galactose phosphotransferase, EC 2.7.8.6
   UDP-galactose + Undecaprenylphosphate <-> UMP + alpha-D-Galactosyl-diphosphoundecaprenol  (cytosol)
Subsystem: Salmonella enterica serotype O:2 O antigen biosynthesis

1. UDP galactose:undecaprenyl-phosphate galactose phosphotransferase, EC 2.7.8.6
   UDP-galactose + Undecaprenylphosphate <-> UMP + alpha-D-Galactosyl-diphosphoundecaprenol  (cytosol)
Subsystem: Salmonella enterica serotype O:9,46,27 O antigen biosynthesis

1. UDP galactose:undecaprenyl-phosphate galactose phosphotransferase, EC 2.7.8.6
   UDP-galactose + Undecaprenylphosphate <-> UMP + alpha-D-Galactosyl-diphosphoundecaprenol  (cytosol)
Subsystem: Porphyromonas gingivalis O-LPS antigen biosynthesis

1. ATP:2-dehydro-3-deoxy-D-gluconate 6-phosphotransferase, EC 2.7.1.178, 2.7.1.45
   ATP + 2-keto-3-deoxygluconate -> H+ + ADP + 2-Keto-3-deoxy-6-phosphogluconate  (cytosol)
   Genes: CU928158_2_3336 or CU928158_2_3374
2. ATP:2-dehydro-3-deoxy-D-gluconate 6-phosphotransferase, EC 2.7.1.178, 2.7.1.45
   ATP + 2-keto-3-deoxygluconate -> H+ + ADP + 2-Dehydro-3-deoxy-D-galactonate 6-phosphate  (cytosol)
   Genes: CU928158_2_3336 or CU928158_2_3374
Subsystem: alginate degradation

1. D-arabinitol:NAD 4-oxidoreductase, EC 1.1.1.11
   NAD + D-Lyxitol <-> H+ + NADH + D-Lyxulose  (cytosol)
   Genes: CU928158_2_2066 or CU928158_2_2148 or CU928158_2_2811 or CU928158_2_2880
2. ATP:D-xylulose 5-phosphotransferase, EC 2.7.1.17
   ATP + D-Lyxulose -> H+ + ADP + D-Xylulose5-phosphate  (cytosol)
   Genes: CU928158_2_2065 or CU928158_2_3387
Subsystem: D-arabitol degradation

1. ATP:D-xylulose 5-phosphotransferase, EC 2.7.1.17
   ATP + D-Lyxulose -> H+ + ADP + D-Xylulose5-phosphate  (cytosol)
   Genes: CU928158_2_2065 or CU928158_2_3387
Subsystem: xylitol degradation

1. 5,10-Methenyltetrahydrofolate 5-hydrolase(decyclizing), EC 3.5.4.9
   H2O + 5-10-Methenyltetrahydrofolate <-> H+ + 10-Formyltetrahydrofolate  (cytosol)
   Genes: CU928158_2_521
2. 10-Formyltetrahydrofolate:5'-phosphoribosylglycinamide formyltransferase, EC 2.1.2.2
   10-Formyltetrahydrofolate + GAR <-> H+ + Tetrahydrofolate + N-Formyl-GAR  (cytosol)
   Genes: CU928158_2_620
Subsystem: tetrahydrofolate salvage from 5,10-methenyltetrahydrofolate

1. Dimethylallyl-diphosphate:isopentenyl-diphosphate, EC 2.5.1.1
   Isopentenyldiphosphate + DMAPP <-> PPi + H+ + Geranyldiphosphate  (cytosol)
   Genes: CU928158_2_2473
Subsystem: geranyl diphosphate biosynthesis

1. Dimethylallyl-diphosphate:isopentenyl-diphosphate, EC 2.5.1.1
   Isopentenyldiphosphate + DMAPP <-> PPi + H+ + Geranyldiphosphate  (cytosol)
   Genes: CU928158_2_2473
2. Geranyl-diphosphate:isopentenyl-diphosphate geranyltrans-transferase, EC 2.5.1.10
   Isopentenyldiphosphate + Geranyldiphosphate -> PPi + H+ + Farnesyldiphosphate  (cytosol)
   Genes: CU928158_2_2473
Subsystem: trans, trans-farnesyl diphosphate biosynthesis

1. Taurine:2-oxoglutarate aminotransferase, EC 2.6.1.55
   2-Oxoglutarate + Taurine -> L-Glutamate + Sulfoacetaldehyde  (cytosol)
   Genes: CU928158_2_381
Subsystem: taurine degradation III

1. Pyridoxine:oxygen oxidoreductase (deaminating), EC 1.4.3.5
   O2 + Pyridoxol -> H2O2 + Pyridoxal  (cytosol)
   Genes: CU928158_2_1316
Subsystem: vitamin B6 degradation

1. Chorismate pyruvatemutase, EC 5.4.99.5
   Chorismate -> Prephenate  (cytosol)
   Genes: CU928158_2_2375 or CU928158_2_435 or CU928158_2_436 or CU928158_2_838
2. L-arogenate:2-oxoglutarate aminotransferase, EC 2.6.1.1, 2.6.1.57, 2.6.1.27
   Oxaloacetate + Pretyrosine <-> L-Aspartate + Prephenate  (cytosol)
   Genes: CU928158_2_3543 or CU928158_2_3919 or CU928158_2_997
Subsystem: L-tyrosine biosynthesis II

1. Chorismate pyruvatemutase, EC 5.4.99.5
   Chorismate -> Prephenate  (cytosol)
   Genes: CU928158_2_2375 or CU928158_2_435 or CU928158_2_436 or CU928158_2_838
2. L-arogenate:2-oxoglutarate aminotransferase, EC 2.6.1.1, 2.6.1.57, 2.6.1.27
   Oxaloacetate + Pretyrosine <-> L-Aspartate + Prephenate  (cytosol)
   Genes: CU928158_2_3543 or CU928158_2_3919 or CU928158_2_997
Subsystem: L-tyrosine biosynthesis III

1. Chorismate pyruvatemutase, EC 5.4.99.5
   Chorismate -> Prephenate  (cytosol)
   Genes: CU928158_2_2375 or CU928158_2_435 or CU928158_2_436 or CU928158_2_838
Subsystem: bacilysin biosynthesis

1. chorismate:L-glutamine aminotransferase, EC 2.6.1.85
   L-Glutamine + Chorismate <-> L-Glutamate + ADC  (cytosol)
   Genes: CU928158_2_1180 or CU928158_2_1596 or CU928158_2_3163
2. 4-amino-4-deoxychorismate pyruvate-lyase, EC 4.1.3.38
   ADC -> H+ + Pyruvate + ABEE  (cytosol)
   Genes: CU928158_2_1731 or CU928158_2_1732
Subsystem: 4-aminobenzoate biosynthesis

1. chorismate:L-glutamine aminotransferase, EC 2.6.1.85
   L-Glutamine + Chorismate <-> L-Glutamate + ADC  (cytosol)
   Genes: CU928158_2_1180 or CU928158_2_1596 or CU928158_2_3163
Subsystem: chloramphenicol biosynthesis

1. Chorismate hydroxymutase, EC 5.4.4.2
   Chorismate <-> Isochorismate  (cytosol)
   Genes: CU928158_2_2375 or CU928158_2_838
Subsystem: salicylate biosynthesis I

1. Prephenate:NAD+ oxidoreductase(decarboxylating), EC 1.3.1.12
   NAD + Prephenate -> CO2 + NADH + p-hydroxyphenylpyruvate  (cytosol)
   Genes: CU928158_2_2238 or CU928158_2_434 or CU928158_2_435 or CU928158_2_436
Subsystem: 3-dimethylallyl-4-hydroxybenzoate biosynthesis

1. ATP:D-Gluconate 6-phosphotransferase, EC 2.7.1.12
   ATP + GLCN -> H+ + ADP + 6-Phospho-D-gluconate  (cytosol)
   Genes: CU928158_2_3243
Subsystem: D-gluconate degradation

1. ATP:D-Gluconate 6-phosphotransferase, EC 2.7.1.12
   ATP + GLCN -> H+ + ADP + 6-Phospho-D-gluconate  (cytosol)
   Genes: CU928158_2_3243
Subsystem: L-idonate degradation

1. benzoylformate carboxy-lyase (benzaldehyde-forming), EC 4.1.1.7
   H+ + Benzoylformate -> CO2 + Benzaldehyde  (cytosol)
2. 4-Hydroxybenzoylformate carboxy-lyase, EC 4.1.1.7
   H+ + 4-Hydroxybenzoylformate -> CO2 + p-Hydroxybenzaldehyde  (cytosol)
Subsystem: indole-3-acetate degradation II

1. Phosphoenolpyruvate:D-erythrose-4-phosphate C-(1-carboxyvinyl)transferase (phosphate hydrolysing, 2-carboxy-2-oxoethyl-forming), EC 2.5.1.54
   H2O + Phosphoenolpyruvate + D-Erythrose4-phosphate -> Phosphate + DAHP  (cytosol)
   Genes: CU928158_2_1270 or CU928158_2_2238 or CU928158_2_434
2. 2-Dehydro-3-deoxy-D-arabino-heptonate 7-phosphate phosphate-lyase (cyclyzing), EC 4.2.3.4
   DAHP -> Phosphate + 5-Dehydroquinate  (cytosol)
   Genes: CU928158_2_3185
Subsystem: 3-dehydroquinate biosynthesis I

1. L-quinate:NAD+ 3-oxidoreductase, EC 1.1.1.282
   NAD + Quinate <-> H+ + NADH + 5-Dehydroquinate  (cytosol)
   Genes: CU928158_2_87
Subsystem: shikimate degradation II

1. thiosulfate:cyanide sulfurtranserase, EC 2.8.1.1
   HCN + H2S2O3 -> H+ + Sulfite + Thiocyanate  (cytosol)
   Genes: CU928158_2_1223 or CU928158_2_3223 or CU928158_2_375 or CU928158_2_596
Subsystem: thiosulfate disproportionation IV (rhodanese)

1. L-2-Aminoadipate:2-oxoglutarate aminotransferase, EC 2.6.1.39
   2-Oxoglutarate + L-2-Aminoadipate <-> L-Glutamate + 2-Oxoadipate  (cytosol)
   Genes: CU928158_2_381
2. LysW-gamma-L-lysine:2-oxoglutarate 6-aminotransferase, EC 2.6.1.118
   L-Glutamate + C-terminal-L-glutamyl-gamma-L-alpha-aminoadipate semialdehyde(2-) <-> 2-Oxoglutarate + C-terminal-gamma-L-glutamyl-L-lysine group  (cytosol)
   Genes: CU928158_2_1231 or CU928158_2_2876 or CU928158_2_3162
Subsystem: L-lysine biosynthesis V

1. 4-Guanidinobutanoate amidinohydrolase, EC 3.5.3.7
   H2O + 4-Guanidinobutanoate -> GABA + Urea  (cytosol)
   Genes: CU928158_2_2727
Subsystem: L-arginine degradation X (arginine monooxygenase pathway)

1. 4-Guanidinobutanoate amidinohydrolase, EC 3.5.3.7
   H2O + 4-Guanidinobutanoate -> GABA + Urea  (cytosol)
   Genes: CU928158_2_2727
2. rxn02327, EC 3.5.3.7
   H2O + 2-Oxo-5-guanidinopentanoate -> Urea + 2-Oxo-5-aminovalerate  (cytosol)
   Genes: CU928158_2_2727
Subsystem: L-arginine degradation XI

1. trans,trans-Farnesyl-diphosphate:isopentenyl-diphosphate farnesyltranstransferase, EC 2.5.1.29
   Isopentenyldiphosphate + Farnesyldiphosphate -> PPi + H+ + Geranylgeranyl diphosphate  (cytosol)
   Genes: CU928158_2_2473
Subsystem: geranylgeranyl diphosphate biosynthesis

1. ATP:D-fructose-1-phosphate 6-phosphotransferase, EC 2.7.1.56
   ATP + D-fructose-1-phosphate -> H+ + ADP + D-fructose-1,6-bisphosphate  (cytosol)
   Genes: CU928158_2_2142
2. ATP:D-tagatose-6-phosphate 1-phosphotransferase, EC 2.7.1.11
   ATP + D-Tagatose 6-phosphate -> H+ + ADP + D-Tagatose 1,6-biphosphate  (cytosol)
   Genes: CU928158_2_1255 or CU928158_2_3643
Subsystem: fructose degradation

1. Ferulate:CoA ligase (AMP-forming), EC 6.2.1.34
   ATP + CoA + Ferulate -> PPi + H+ + AMP + Feruloyl-CoA  (cytosol)
   Genes: CU928158_2_1190
Subsystem: ferulate degradation

1. Ferulate:CoA ligase (AMP-forming), EC 6.2.1.34
   ATP + CoA + Ferulate -> PPi + H+ + AMP + Feruloyl-CoA  (cytosol)
   Genes: CU928158_2_1190
2. trans-Cinnamate:CoA ligase (AMP-forming), EC 6.2.1.-, 6.2.1.12
   ATP + CoA + (E)-Cinnamate -> PPi + H+ + AMP + Cinnamoyl-CoA  (cytosol)
   Genes: CU928158_2_42
Subsystem: coumarins biosynthesis (engineered)

1. trans-Cinnamate:CoA ligase (AMP-forming), EC 6.2.1.-, 6.2.1.12
   ATP + CoA + (E)-Cinnamate -> PPi + H+ + AMP + Cinnamoyl-CoA  (cytosol)
   Genes: CU928158_2_42
Subsystem: trans-cinnamoyl-CoA biosynthesis

1. ATP:L-fuculose 1-phosphotransferase, EC 2.7.1.51
   ATP + L-Fuculose -> H+ + ADP + L-Fuculose1-phosphate  (cytosol)
   Genes: CU928158_2_3653
2. L-Fuculose-1-phosphate lactaldehyde-lyase, EC 4.1.2.17
   L-Fuculose1-phosphate <-> Glycerone-phosphate + L-Lactaldehyde  (cytosol)
   Genes: CU928158_2_2669
Subsystem: fucose degradation

1. dTTP:alpha-D-glucose-1-phosphate thymidylyltransferase, EC 2.7.7.24
   Glucose-1-phosphate + TTP <-> PPi + dTDPglucose  (cytosol)
   Genes: CU928158_2_3526
2. dTDPglucose 4,6-hydro-lyase, EC 4.2.1.46
   dTDPglucose -> H2O + dTDP-4-oxo-6-deoxy-D-glucose  (cytosol)
   Genes: CU928158_2_3527
Subsystem: dTDP-D-forosamine biosynthesis

1. dTTP:alpha-D-glucose-1-phosphate thymidylyltransferase, EC 2.7.7.24
   Glucose-1-phosphate + TTP <-> PPi + dTDPglucose  (cytosol)
   Genes: CU928158_2_3526
2. dTDPglucose 4,6-hydro-lyase, EC 4.2.1.46
   dTDPglucose -> H2O + dTDP-4-oxo-6-deoxy-D-glucose  (cytosol)
   Genes: CU928158_2_3527
Subsystem: dTDP-3-acetamido-alpha-D-fucose biosynthesis

1. dTTP:alpha-D-glucose-1-phosphate thymidylyltransferase, EC 2.7.7.24
   Glucose-1-phosphate + TTP <-> PPi + dTDPglucose  (cytosol)
   Genes: CU928158_2_3526
2. dTDPglucose 4,6-hydro-lyase, EC 4.2.1.46
   dTDPglucose -> H2O + dTDP-4-oxo-6-deoxy-D-glucose  (cytosol)
   Genes: CU928158_2_3527
Subsystem: dTDP-D-olivose, dTDP-D-oliose and dTDP-D-mycarose biosynthesis

1. dTTP:alpha-D-glucose-1-phosphate thymidylyltransferase, EC 2.7.7.24
   Glucose-1-phosphate + TTP <-> PPi + dTDPglucose  (cytosol)
   Genes: CU928158_2_3526
2. dTDPglucose 4,6-hydro-lyase, EC 4.2.1.46
   dTDPglucose -> H2O + dTDP-4-oxo-6-deoxy-D-glucose  (cytosol)
   Genes: CU928158_2_3527
Subsystem: dTDP-L-olivose biosynthesis

1. dTTP:alpha-D-glucose-1-phosphate thymidylyltransferase, EC 2.7.7.24
   Glucose-1-phosphate + TTP <-> PPi + dTDPglucose  (cytosol)
   Genes: CU928158_2_3526
2. dTDPglucose 4,6-hydro-lyase, EC 4.2.1.46
   dTDPglucose -> H2O + dTDP-4-oxo-6-deoxy-D-glucose  (cytosol)
   Genes: CU928158_2_3527
Subsystem: dTDP-L-mycarose biosynthesis

1. dTTP:alpha-D-glucose-1-phosphate thymidylyltransferase, EC 2.7.7.24
   Glucose-1-phosphate + TTP <-> PPi + dTDPglucose  (cytosol)
   Genes: CU928158_2_3526
2. dTDPglucose 4,6-hydro-lyase, EC 4.2.1.46
   dTDPglucose -> H2O + dTDP-4-oxo-6-deoxy-D-glucose  (cytosol)
   Genes: CU928158_2_3527
Subsystem: dTDP-L-megosamine biosynthesis